One subsystem of Bifidobacterium bifidum NCIMB 41171 (cgj-tang/MAMBO_MCMC_run), a genome-scale metabolic model of Bifidobacterium bifidum NCIMB 41171: 4 reactions and 4 genes.
The model file names no subsystems; reactions are grouped by the subsystem or pathway that their identifiers have in BiGG, VMH, KEGG or MetaCyc, so a group may be only a fragment of its pathway.

1. glutamine synthetase (uaaAgld), EC 6.3.1.2
   ATP + Ammonium + Undecaprenyl-diphospho-N-acetylmuramoyl-(N-acetylglucosamine)-L-alanyl-D-glutamyl-L-lysyl-D-alanyl-D-alanine => ADP + proton + hydrogenphosphate + Undecaprenyl-diphospho-N-acetylmuramoyl-(N-acetylglucosamine)-L-alanyl-D-glutaminyl-L-lysyl-D-alanyl-D-alanine  (cytosol)
   Genes: 0000000.0.peg.1191 or 0000000.0.peg.125

2. phospho-N-acetylmuramoyl-pentapeptide-transferase (gamma-glutamate), EC 2.7.8.13
   UDP-N-acetylmuramoyl-L-alanyl-gamma-D-glutamyl-L-lysyl-D-alanyl-D-alanine + Undecaprenyl phosphate => Undecaprenyl-diphospho-N-acetylmuramoyl-L-alanyl-gamma-D-glutamyl-L-lysyl-D-alanyl-D-alanine + UMP  (cytosol)
   Genes: 0000000.0.peg.1214

3. UDP-N-acetylglucosamine-N-acetylmuramyl-(pentapeptide)pyrophosphoryl-undecaprenol N-acetylglucosamine transferase, EC 2.4.1.227
   Undecaprenyl-diphospho-N-acetylmuramoyl-L-alanyl-gamma-D-glutamyl-L-lysyl-D-alanyl-D-alanine + UDP-N-acetyl-alpha-D-glucosamine(2-) => proton + Undecaprenyl-diphospho-N-acetylmuramoyl-(N-acetylglucosamine)-L-alanyl-gamma-D-glutamyl-L-lysyl-D-alanyl-D-alanine + UDP  (cytosol)
   Genes: 0000000.0.peg.1217

4. glutamine synthetase (uaaGgla), EC 6.3.1.2
   ATP + Ammonium + Undecaprenyl-diphospho-N-acetylmuramoyl-(N-acetylglucosamine)-L-alanyl-gamma-D-glutamyl-L-lysyl-D-alanyl-D-alanine => ADP + proton + hydrogenphosphate + Undecaprenyl-diphospho-N-acetylmuramoyl-(N-acetylglucosamine)-L-alanyl-D-isoglutaminyl-L-lysyl-D-alanyl-D-alanine  (cytosol)
   Genes: 0000000.0.peg.1191 or 0000000.0.peg.125

Genes: 0000000.0.peg.1191, 0000000.0.peg.125, 0000000.0.peg.1214, 0000000.0.peg.1217

Subsystem: Peptidoglycan Metabolism